blankName (saracardoso/Metabolic_Models): Ether lipid metabolism
Organism: Homo sapiens
8 reactions and 40 genes.

- 2-acyl-1-alkyl-sn-glycero-3-phosphate + H2O => 1-alkyl-2-acylglycerol + Pi in the cytosol. MAR07598 (EC 3.1.3.4), encoded by PLPP1 or LPIN2 or PLPPR2 or PLPPR4 or PLPPR3 or LPIN3 or LPIN1 or PLPP2 or PLPP5 or PLPP3 or PLPP4.
- 1-alkyl-2-acylglycerol + CDP-choline => 1-radyl-2-acyl-sn-glycero-3-phosphocholine + CMP + H+ in the cytosol. MAR07600 (EC 2.7.8.2), encoded by CHPT1 or CEPT1.
- 1-radyl-2-acyl-sn-glycero-3-phosphocholine + H2O => 1-organyl-2-lyso-sn-glycero-3-phosphocholine + H+ + fatty acid pool in the cytosol. MAR07615 (EC 3.1.1.4), encoded by PLA2G10 or PLA2G3 or PLA2G4C or PLA2G4A or PLA2G2D or PLA2G12A or PLA2G5 or PLA2G12B or PLA2G2F or PLA2G4D or PLB1 or PLA2G4F or JMJD7-PLA2G4B or PLA2G1B or PLAAT3 or PLA2G6 or PLA2G2C or PLA2G4E or PLA2G2A or PLA2G2E or PLA2G4B.
- 1-organyl-2-lyso-sn-glycero-3-phosphocholine + acyl-CoA pool => 1-radyl-2-acyl-sn-glycero-3-phosphocholine + CoA in the cytosol. MAR07614 (EC 2.3.1.23), encoded by LPCAT2 or LPCAT3 or LPCAT1 or LPCAT4. Closed in the default model.
- 1-alkyl-2-acetyl-sn-glycerol + CDP-choline <=> 2-acetyl-1-alkyl-sn-glycero-3-phosphocholine + CMP + H+ in the cytosol. MAR07610 (EC 2.7.8.2), encoded by CHPT1 or CEPT1.
- 2 H+ + 2 NADPH + acyl-CoA pool => CoA + 2 NADP+ + Hydroxy Alkyl Chain in the peroxisome. fatty acyl-CoA reduction, encoded by FAR2 or FAR1.
- 1-(1-alkenyl)-sn-glycero-3-phosphoethanolamine + acyl-CoA pool => CoA + O-1-alk-1-enyl-2-acyl-sn-glycero-3-phosphoethanolamine in the cytosol. MAR07602 (EC 2.3.1.23), encoded by LPCAT2 or LPCAT3 or LPCAT1 or LPCAT4. Closed in the default model.
- H2O + O-1-alk-1-enyl-2-acyl-sn-glycero-3-phosphoethanolamine => 1-(1-alkenyl)-sn-glycero-3-phosphoethanolamine + H+ + fatty acid pool in the cytosol. MAR07603 (EC 3.1.1.4), encoded by PLA2G10 or PLA2G3 or PLA2G4C or PLA2G4A or PLA2G2D or PLA2G12A or PLA2G5 or PLA2G12B or PLA2G2F or PLA2G4D or PLB1 or PLA2G4F or JMJD7-PLA2G4B or PLA2G1B or PLAAT3 or PLA2G6 or PLA2G2C or PLA2G4E or PLA2G2A or PLA2G2E or PLA2G4B. Closed in the default model.

Genes: PLPP1, LPIN2, PLPPR2, PLPPR4, PLPPR3, LPIN3, LPIN1, PLPP2, PLPP5, PLPP3, PLPP4, CHPT1, CEPT1, LPCAT2, LPCAT3, LPCAT1, LPCAT4, PLA2G10, PLA2G3, PLA2G4C, PLA2G4A, PLA2G2D, PLA2G12A, PLA2G5, PLA2G12B, PLA2G2F, PLA2G4D, PLB1, PLA2G4F, JMJD7-PLA2G4B, PLA2G1B, PLAAT3, PLA2G6, PLA2G2C, PLA2G4E, PLA2G2A, PLA2G2E, PLA2G4B, FAR2, FAR1